Lactobacillus brevis strain G101 (Tjmoutinho/Lactobacillus): D-Glutamine and D-glutamate metabolism
Organism: Levilactobacillus brevis
3 reactions and 2 genes.
The model file names no subsystems; reactions are grouped by the subsystem or pathway that their identifiers have in BiGG, VMH, KEGG or MetaCyc, so a group may be only a fragment of its pathway.

reaction | equation | compartment | EC | gene rule | PMID
rxn00193_c: glutamate racemase | L-Glutamate <-> D-Glutamate | cytosol | 5.1.1.3 | 1580__SBML_DOTqSBML_DOT__peg_._866 | -
rxn02008_c: UDP-N-acetylmuramoyl-L-alanine:D-glutamate ligase(ADP-forming) | ATP + D-Glutamate + UDP-N-acetylmuramoyl-L-alanine -> ADP + Phosphate + H+ + UDP-N-acetylmuramoyl-L-alanyl-D-glutamate | cytosol | 6.3.2.9 | 1580__SBML_DOTqSBML_DOT__peg_._1412 | -
rxn02286_c: UDP-N-acetylmuramate:L-alanine ligase (ADP-forming) | ATP + L-Alanine + UDP-MurNAc -> ADP + Phosphate + H+ + UDP-N-acetylmuramoyl-L-alanine | cytosol | 6.3.2.8 | - | -

Genes: 1580__SBML_DOTqSBML_DOT__peg_._1412, 1580__SBML_DOTqSBML_DOT__peg_._866